A KEGG organism pathway
Organism: Bacillus mycoides ATCC 6462 (Prokaryotes > Bacteria > Bacilli > Bacillus)
Projected from a reference pathway through KEGG orthologs, so not all of it need apply to this organism.

[Reaction sequence 1]
1. L-Serine => O-Acetyl-L-serine. L-Serine + Acetyl-CoA <=> O-Acetyl-L-serine + CoA (R00586, EC 2.3.1.30). Catalysed by serine O-acetyltransferase: cysE (BG05_400).
2. O-Acetyl-L-serine + Hydrogen sulfide => L-Cysteine. O-Acetyl-L-serine + Hydrogen sulfide <=> L-Cysteine + Acetate (R00897, EC 2.5.1.47). Catalysed by cysteine synthase: cysK (BG05_4143), cysK (BG05_437).

[Reaction sequence 2]
1. Sulfate <=> Adenylyl sulfate. ATP + Sulfate <=> Diphosphate + Adenylyl sulfate (R00529, EC 2.7.7.4). Catalysed by sulfate adenylyltransferase: sat (BG05_4469).
2. Adenylyl sulfate => 3'-Phosphoadenylyl sulfate. ATP + Adenylyl sulfate <=> ADP + 3'-Phosphoadenylyl sulfate (R00509, EC 2.7.1.25). Catalysed by adenylylsulfate kinase: cysC (BG05_4468).
3. 3'-Phosphoadenylyl sulfate => Sulfite. Thioredoxin + 3'-Phosphoadenylyl sulfate <=> Thioredoxin disulfide + Sulfite + Adenosine 3',5'-bisphosphate (R02021, EC 1.8.4.8). Catalysed by phosphoadenosine phosphosulfate reductase: BG05_4470.
4. Sulfite <=> Hydrogen sulfide. Hydrogen sulfide + 3 NADP+ + 3 H2O <=> Sulfite + 3 NADPH + 3 H+ (R00858, EC 1.8.1.2). Catalysed by sulfite reductase (NADPH) flavoprotein alpha-component: BG05_1282.

[Further reactions]
  Thiosulfate => Tetrathionate. 2 Thiosulfate + Decylubiquinone <=> Tetrathionate + Decylubiquinol (R07177, EC 1.8.5.2). Catalysed by thiosulfate dehydrogenase (quinone) large subunit: BG05_1674, BG05_316.
  3'-Phosphoadenylyl sulfate => Adenylyl sulfate. 3'-Phosphoadenylyl sulfate + H2O <=> Adenylyl sulfate + Orthophosphate (R00508, EC 3.1.3.7). Catalysed by bifunctional oligoribonuclease and PAP phosphatase NrnA: nrnA (BG05_1433).
  O-Succinyl-L-homoserine + Hydrogen sulfide => Succinate + L-Homocysteine. O-Succinyl-L-homoserine + Hydrogen sulfide <=> L-Homocysteine + Succinate (R01288, EC 2.5.1.48). Catalysed by cystathionine gamma-synthase: BG05_1762.
  L-Homocysteine => Hydrogen sulfide. L-Homocysteine + H2O <=> Hydrogen sulfide + Ammonia + 2-Oxobutanoate (R01283, EC 4.4.1.2). Catalysed by cystathionine gamma-lyase / homocysteine desulfhydrase: BG05_1654.
  Hydrogen sulfide => Polysulfide. n Hydrogen sulfide + n Quinone <=> Polysulfide + n Hydroquinone (R10152, EC 1.8.5.4). Catalysed by sulfide:quinone oxidoreductase: BG05_3527.
  Thiosulfate => Sulfite. Thiosulfate + Cyanide ion <=> Sulfite + Thiocyanate (R01931, EC 2.8.1.1). Catalysed by thiosulfate/3-mercaptopyruvate sulfurtransferase: BG05_4318.
  L-Homoserine => O-Succinyl-L-homoserine. Succinyl-CoA + L-Homoserine <=> CoA + O-Succinyl-L-homoserine (R01777, EC 2.3.1.46). Catalysed by homoserine O-acetyltransferase/O-succinyltransferase: BG05_1305; homoserine O-succinyltransferase/O-acetyltransferase: metA (BG05_603).
  Dimethyl sulfone => Methanesulfonic acid. Dimethyl sulfone + 2 Reduced FMN + 2 Oxygen <=> Methanesulfonic acid + Formaldehyde + 2 FMN + 2 H2O (R10203, EC 1.14.14.35). Catalysed by dimethylsulfone monooxygenase: BG05_4927.

[Other genes on the map]
  cysA (BG05_4787): sulfate ABC transporter, ATP-binding family protein [K02045; EC 7.3.2.3]
  cysT (BG05_4789): sulfate ABC transporter, permease protein CysT [K02046]
  cysW (BG05_4788): sulfate ABC transporter, permease protein CysW [K02047]
  BG05_4790: sulfate ABC transporter, sulfate-binding family protein [K23163]

Name of this pathway: Sulfur metabolism - Bacillus mycoides ATCC 6462
KEGG pathway bmyo00920
Class: Metabolism > Energy metabolism

[Modules complete in this genome]
  Cysteine biosynthesis, serine => cysteine (M00021)
